# Cardiolipin Biosynthesis CL(i-12:0/i-12:0/i-15:0/22:0) (SMP0431514)

Organism: Mus musculus
Category: Metabolite Pathway / Metabolic

## Description
Cardiolipin (CL) is an important component of the inner mitochondrial membrane where it constitutes about 20% of the total lipid composition. It is essential for the optimal function of numerous enzymes that are involved in mitochondrial energy metabolism (Wikipedia). Cardiolipin biosynthesis occurs mainly in the mitochondria, but there also exists an alternative synthesis route for CDP-diacylglycerol that takes place in the endoplasmic reticulum. This second route may supplement this pathway. All membrane-localized enzymes are coloured dark green in the image. First, dihydroxyacetone phosphate (or glycerone phosphate) from glycolysis is used by the cytosolic enzyme glycerol-3-phosphate dehydrogenase [NAD(+)] to synthesize sn-glycerol 3-phosphate. Second, the mitochondrial outer membrane enzyme glycerol-3-phosphate acyltransferase esterifies an acyl-group to the sn-1 position of sn-glycerol 3-phosphate to form 1-acyl-sn-glycerol 3-phosphate (lysophosphatidic acid or LPA). Third, the enzyme 1-acyl-sn-glycerol-3-phosphate acyltransferase converts LPA into phosphatidic acid (PA or 1,2-diacyl-sn-glycerol 3-phosphate) by esterifying an acyl-group to the sn-2 position of the glycerol backbone. PA is then transferred to the inner mitochondrial membrane to continue cardiolipin synthesis. Fourth, magnesium-dependent phosphatidate cytidylyltransferase catalyzes the conversion of PA into CDP-diacylglycerol. Fifth, CDP-diacylglycerol--glycerol-3-phosphate 3-phosphatidyltransferase synthesizes phosphatidylglycerophosphate (PGP). Sixth, phosphatidylglycerophosphatase and protein-tyrosine phosphatase dephosphorylates PGP to form phosphatidylglycerol (PG). Last, cardiolipin synthase catalyzes the synthesis of cardiolipin by transferring a phosphatidyl group from a second CDP-diacylglycerol to PG. It requires a divalent metal cation cofactor.

## Proteins
Glycerol-3-phosphate dehydrogenase [NAD(+)], cytoplasmic (Gpd1, P13707); Glycerol-3-phosphate dehydrogenase [NAD(+)], cytoplasmic (Gpd1, Q5DTS5); 1-Acyl-sn-glycerol-3-phosphate acyltransferase epsilon (Agpat5, Q9D1E8); 1-acyl-sn-glycerol-3-phosphate acyltransferase epsilon (Agpat5, Q8CGN6); Phosphatidate cytidylyltransferase 2 (Cds2, Q99L43); Phosphatidate cytidylyltransferase 2 (Cds2, Q6NSU1); CDP-diacylglycerol--glycerol-3-phosphate 3-phosphatidyltransferase, mitochondrial (Pgs1, Q8BHF7); CDP-diacylglycerol--glycerol-3-phosphate 3-phosphatidyltransferase, mitochondrial (Pgs1, Q8R4R7); Phosphatidylglycerophosphatase and protein-tyrosine phosphatase 1 (Ptpmt1, Q66GT5); Phosphatidylglycerophosphatase and protein-tyrosine phosphatase 1 (Ptpmt1, Q9D622); Glycerol-3-phosphate acyltransferase; Cardiolipin synthase

## Genes in the diagram
Gpam, Crls1

## Metabolites
CDP-DG(i-12:0/i-12:0); Coenzyme A; Cytidine monophosphate; Cytidine triphosphate; Dihydroxyacetone phosphate; Glycerol 3-phosphate; Hydrogen Ion; Isododecanoyl-CoA; LysoPA(i-12:0/0:0); NAD; NADH; PA(i-12:0/i-12:0); PG(16:0/16:0); PGP(i-12:0/i-12:0); Phosphate; Pyrophosphate; Water

## Reactions among these elements
1. Dihydroxyacetone phosphate + NADH => Glycerol 3-phosphate + NAD; catalyst: Glycerol-3-phosphate dehydrogenase [NAD(+)], cytoplasmic (Gpd1)
2. Isododecanoyl-CoA + Glycerol 3-phosphate => Coenzyme A + LysoPA(i-12:0/0:0); catalyst: Glycerol-3-phosphate acyltransferase
3. LysoPA(i-12:0/0:0) + Isododecanoyl-CoA => PA(i-12:0/i-12:0) + Coenzyme A; catalyst: 1-Acyl-sn-glycerol-3-phosphate acyltransferase epsilon
4. Cytidine triphosphate + PA(i-12:0/i-12:0) => Pyrophosphate + CDP-DG(i-12:0/i-12:0); catalyst: Phosphatidate cytidylyltransferase 2
5. CDP-DG(i-12:0/i-12:0) + Glycerol 3-phosphate => PGP(i-12:0/i-12:0) + Cytidine monophosphate; catalyst: CDP-diacylglycerol--glycerol-3-phosphate 3-phosphatidyltransferase, mitochondrial

## References
PMID 3027100, PMID 3755721, PMID 3015943, PMID 1721057, PMID 16682971, PMID 16141072